Lactobacillus salivarius strain NCIMB8818 (Tjmoutinho/Lactobacillus): Histidine metabolism
Organism: Ligilactobacillus salivarius
4 reactions and 6 genes.
The model file names no subsystems; reactions are grouped by the subsystem or pathway that their identifiers have in BiGG, VMH, KEGG or MetaCyc, so a group may be only a fragment of its pathway.

1. N-Formyl-L-aspartate amidohydrolase (rxn00376_c), EC 3.5.1.15, 3.5.1.8
   H2O + N-Formyl-L-aspartate <=> L-Aspartate + Formate  (cytosol)
   Genes: 1624__SBML_DOT.SBML_DOT__peg_._620 or 1624__SBML_DOT.SBML_DOT__peg_._867

2. N-Formimino-L-glutamate formiminohydrolase (rxn01639_c), EC 3.5.3.8
   L-Glutamate + Formamide => H2O + N-Formimino-L-glutamate  (cytosol)
   Genes: 1624__SBML_DOT.SBML_DOT__peg_._1715

3. 5-Formiminotetrahydrofolate:L-glutamate N-formiminotransferase (rxn01641_c), EC 2.1.2.5
   L-Glutamate + 5-Formiminotetrahydrofolate <=> Tetrahydrofolate + N-Formimino-L-glutamate  (cytosol)
   Genes: 1624__SBML_DOT.SBML_DOT__peg_._1658

4. D-erythro-1-(Imidazol-4-yl)glycerol 3-phosphate hydro-lyase (rxn02473_c), EC 4.2.1.19
   D-erythro-imidazol-glycerol-phosphate => H2O + imidazole acetol-phosphate  (cytosol)
   Genes: 1624__SBML_DOT.SBML_DOT__peg_._39 or 1624__SBML_DOT.SBML_DOT__peg_._40